Model Exported from COBRA Toolbox (hongzhonglu/yeast_GEM_multi_omics_analysis): Transport [m, mm]
Organism: Saccharomyces cerevisiae S288C
5 reactions and 3 genes.

1. H+ transport, mitochondrion-mitochondrial membrane (r_3957)
   H+ (s_0799) ⇌ H+ (s_3094)  (cytoplasm)

2. glycerol 3-phosphate transport, mitochondrion-mitochondrial membrane (r_3958)
   glycerol 3-phosphate (s_0770) ⇌ glycerol 3-phosphate (s_3218)  (cytoplasm)

3. CTP transport, mitochondrion-mitochondrial membrane (r_3960)
   CTP (s_0541) ⇌ CTP (s_3093)  (cytoplasm)
   Genes: RIM2

4. phosphate transport, mitochondrion-mitochondrial membrane (r_3961)
   phosphate (s_1326) ⇌ phosphate (s_3228)  (cytoplasm)
   Genes: PIC2 or MIR1

5. diphosphate transport, mitochondrion-mitochondrial membrane (r_3962)
   diphosphate (s_0636) ⇌ diphosphate (s_3095)  (cytoplasm)

Genes: RIM2, PIC2, MIR1